Cardiolipin Biosynthesis CL(10:0/14:0/23:1(11Z)/23:1(11Z)) (SMP0003456, PW004254)

Organism: Saccharomyces cerevisiae
Category: Metabolite Pathway / Metabolic

Summary
The biosynthesis of cardiolipin (CL) begins in the endoplasmic reticulum. Glycerone phosphate interacts with an NADPH resulting in the release of NADP and glycerol 3-phosphate. Glycerol 3-phosphate reacts with glycerol-3-phosphate O-acyltransferase resulting in the release of 1-acyl-sn-glycerol 3-phosphate (lysophosphatidic acid or LysoPA). The resulting compound reacts with an acyl-CoA via lysophosphatidate acyltransferase, resulting in the release of a phosphatidic acid (PA or 1,2-diacyl-sn-glycerol 3-phosphate). Phosphatidic acid is transported to the mitochondrial outer membrane. Once in, it gets transported into the mitochondrial inner membrane. The phosphatidic acid reacts with cytidine triphosphate through a phosphatidate cytidyltransferase resulting in the release of a CDP-diacylglycerol (CDP-DG). The resulting compound reacts with a glycerol 3-phosphate through a CDP-diacylglycerol-glycerol-3-phosphate 3-phosphatidyltransferase resulting in the release of cytidine monophosphate and phosphatidylglycerophosphate (PGP). PGP reacts with phosphatidylglycerophosphatase GEP4 resulting in the release of phosphatidylglycerol (PG). PG reacts with a CDP-DG through a cardiolipin synthase resulting in the release of CL and cytidine monophosphate. Cardiolipin remodelling begins with the removal of an acyl chain to form 1-monolysocardiolipin (1-MLCL) via the lipase Cld1p. This is followed by the enzyme Taz1p transferring an acyl chain from a phospholipid (e.g. phosphatidylcholine) to reform cardiolipin.

Proteins
Glycerol-3-phosphate O-acyltransferase 2 (GPT2, P36148); Glycerol-3-phosphate O-acyltransferase 1 (SCT1, P32784); acyl-CoA:lyso-phospholipid acyltransferase (ALE1, Q08548); Probable 1-acyl-sn-glycerol-3-phosphate acyltransferase (SLC1, P33333); Lipase 4 (TGL4, P36165); Lysophosphatidic acid:oleoyl-CoA acyltransferase 1 (LOA1, Q06508); Lipase 5 (TGL5, Q12043); CDP-diacylglycerol--glycerol-3-phosphate 3-phosphatidyltransferase (PGS1, P25578); Phosphatidate cytidylyltransferase, mitochondrial (TAM41, P53230); Phosphatidylglycerophosphatase GEP4, mitochondrial (GEP4, P38812); Protein UPS1, mitochondrial (UPS1, Q05776); Mitochondrial distribution and morphology protein 34 (MDM34, P53083); Phosphatidate cytidylyltransferase (CDS1, P38221); Mitochondrial distribution and morphology protein 35 (MDM35, O60200); Maintenance of mitochondrial morphology protein 1 (MMM1, P41800); Mitochondrial distribution and morphology protein 10 (MDM10, P18409); Mitochondrial distribution and morphology protein 12 (MDM12, Q92328); Cardiolipin synthase (CMP-forming) (CRD1, Q07560); lipase Cldp1 (CENPK1137D_3078, N1P9W4); transacylase Taz1p (CENPK1137D_1833, N1NWI7)

Metabolites
(2E)-Hexadecenoyl-CoA; 1-MLCL(0:0/16:0/16:0/16:0); 1-palmitoylglycerol 3-phosphate; 2-MLCL(16:0/16:0/16:0/0:0); CDP-DG(10:0/14:0); CDP-DG(23:1(11Z)/23:1(11Z)); CL(10:0/14:0/23:1(11Z)/23:1(11Z)); Coenzyme A; Cytidine monophosphate; Cytidine triphosphate; Glycerol 3-phosphate; Glycerone phosphate; Hydrogen Ion; NADP; NADPH; PA(10:0/14:0); PG(16:0/16:0); PGP(16:0/16:0); Palmityl-CoA; Phosphate; Pyrophosphate; Water

Reactions
1. Hydrogen Ion + Glycerone phosphate + NADPH => NADP + Glycerol 3-phosphate
2. (2E)-Hexadecenoyl-CoA + Glycerol 3-phosphate => Coenzyme A + 1-palmitoylglycerol 3-phosphate; catalyst: Glycerol-3-phosphate O-acyltransferase (GPT2, SCT1)
3. Palmityl-CoA + 1-palmitoylglycerol 3-phosphate => Coenzyme A + PA(10:0/14:0); catalyst: oleoyl-CoA: lysophosphatidate acyltransferase (LOA1, ALE1, TGL4, SLC1, TGL5)
4. Transport: PA(10:0/14:0) [Mitochondrial Outer Membrane] => PA(10:0/14:0) [Inner Membrane]; transporter: Ups1/Mdm35p heterodimer (UPS1, MDM35)
5. Transport: PA(10:0/14:0) [Endoplasmic Reticulum] => PA(10:0/14:0) [Mitochondrial Outer Membrane]; transporter: ERMES COMPLEX (MMM1, MDM12, MDM10, MDM34)
6. PA(10:0/14:0) + Cytidine triphosphate + Hydrogen Ion => CDP-DG(10:0/14:0) + Pyrophosphate; catalyst: Phosphatidate cytidylyltransferase (CDS1, TAM41); EC 2.7.7.41
7. CDP-DG(10:0/14:0) + Glycerol 3-phosphate => Cytidine monophosphate + PGP(16:0/16:0) + Hydrogen Ion; catalyst: CDP-diacylglycerol--glycerol-3-phosphate 3-phosphatidyltransferase (PGS1); EC 2.7.8.5
8. Water + PGP(16:0/16:0) => PG(16:0/16:0) + Phosphate; catalyst: Phosphatidylglycerophosphatase GEP4, mitochondrial (GEP4); EC 3.1.3.27
9. PG(16:0/16:0) + CDP-DG(23:1(11Z)/23:1(11Z)) => Cytidine monophosphate + CL(10:0/14:0/23:1(11Z)/23:1(11Z)) + Hydrogen Ion; catalyst: Cardiolipin synthase (CMP-forming) (CRD1); EC 2.7.8.41
10. CL(10:0/14:0/23:1(11Z)/23:1(11Z)) => CL(10:0/14:0/23:1(11Z)/23:1(11Z)) (the change is not specified)
11. CL(10:0/14:0/23:1(11Z)/23:1(11Z)) => 1-MLCL(0:0/16:0/16:0/16:0); catalyst: lipase Cldp1 (CENPK1137D_3078)
12. 1-MLCL(0:0/16:0/16:0/16:0) => 2-MLCL(16:0/16:0/16:0/0:0)
13. 2-MLCL(16:0/16:0/16:0/0:0) => 2-MLCL(16:0/16:0/16:0/0:0) (the change is not specified)
14. 2-MLCL(16:0/16:0/16:0/0:0) => CL(10:0/14:0/23:1(11Z)/23:1(11Z)); catalyst: transacylase Taz1p (CENPK1137D_1833)

References
PMID 8196651, PMID 7961476, PMID 15210723, PMID 7476212, PMID 8789261, PMID 9169874, PMID 11544256, PMID 8196765, PMID 24374639, PMID 7608137, PMID 1332308, PMID 8972579, PMID 8203164